Pathway: 2-Oxocarboxylic acid metabolism - Brevibacillus aydinogluensis
KEGG pathway bayd01210
Organism: Brevibacillus aydinogluensis (Prokaryotes > Bacteria > Bacilli > Brevibacillus)
The steps and any description are KEGG's general ones. This genome's genes are matched to them by orthology.
Only part of this genome's gene assignments is listed here.
Class: Pathway map

2-Oxocarboxylic acids, also called 2-oxo acids and alpha-keto acids, are the most elementary set of metabolites that includes pyruvate (2-oxopropanoate), 2-oxobutanoate, oxaloacetate (2-oxosuccinate) and 2-oxoglutarate. This diagram illustrates the architecture of chain extension and modification reaction modules for 2-oxocarboxylic acids. The chain extension module RM001 is a tricarboxylic pathway where acetyl-CoA derived carbon is used to extend the chain length by one. The chain modification modules RM002 (including RM032) and RM033, together with a reductive amination step (RC00006 or RC00036), generate basic and branched-chain amino acids, respectively. The modification module RM030 is used in the biosynthesis of glucosinolates, a class of plant secondary metabolites, for conversion to oxime followed by addition of thio-glucose moiety. Furthermore, the chain extension from 2-oxoadipate to 2-oxosuberate is followed by coenzyme B biosynthesis in methonogenic archaea.

Valine/isoleucine biosynthesis, pyruvate => valine / 2-oxobutanoate => isoleucine (module M00019, complete in this genome)
Step 1: Pyruvate => (S)-2-Acetolactate. (S)-2-Acetolactate + CO2 <=> 2 Pyruvate (R00226, EC 2.2.1.6). Catalysed by acetolactate synthase I/II/III large subunit: ilvB (BSPP4475_14815); acetolactate synthase I/III small subunit: ilvN (BSPP4475_14810).
Step 2: (S)-2-Acetolactate <=> 3-Hydroxy-3-methyl-2-oxobutanoic acid (R05071, EC 1.1.1.86). Catalysed by ketol-acid reductoisomerase: ilvC (BSPP4475_14805).
Step 3: 3-Hydroxy-3-methyl-2-oxobutanoic acid => (R)-2,3-Dihydroxy-3-methylbutanoate. (R)-2,3-Dihydroxy-3-methylbutanoate + NADP+ <=> 3-Hydroxy-3-methyl-2-oxobutanoic acid + NADPH + H+ (R04440, EC 1.1.1.86). Catalysed by ketol-acid reductoisomerase: ilvC.
* Alternative to steps 2-3: (S)-2-Acetolactate => (R)-2,3-Dihydroxy-3-methylbutanoate. (R)-2,3-Dihydroxy-3-methylbutanoate + NADP+ <=> (S)-2-Acetolactate + NADPH + H+ (R04439, EC 1.1.1.86). Catalysed by ketol-acid reductoisomerase: ilvC.
Step 4: (R)-2,3-Dihydroxy-3-methylbutanoate => 3-Methyl-2-oxobutanoic acid. (R)-2,3-Dihydroxy-3-methylbutanoate <=> 3-Methyl-2-oxobutanoic acid + H2O (R04441, EC 4.2.1.9). Catalysed by dihydroxy-acid dehydratase: ilvD (BSPP4475_04885), BSPP4475_08755.
Step 5: 3-Methyl-2-oxobutanoic acid <=> L-Valine. L-Valine + 2-Oxoglutarate <=> 3-Methyl-2-oxobutanoic acid + L-Glutamate (R01214, EC 2.6.1.42). Catalysed by branched-chain amino acid aminotransferase: BSPP4475_13340.
Step 6: New starting compound: 2-Oxobutanoate => (S)-2-Aceto-2-hydroxybutanoate. Pyruvate + 2-Oxobutanoate <=> (S)-2-Aceto-2-hydroxybutanoate + CO2 (R08648, EC 2.2.1.6). Catalysed by acetolactate synthase I/II/III large subunit: ilvB; acetolactate synthase I/III small subunit: ilvN.
Step 7: (S)-2-Aceto-2-hydroxybutanoate <=> (R)-3-Hydroxy-3-methyl-2-oxopentanoate (R05069, EC 1.1.1.86). Catalysed by ketol-acid reductoisomerase: ilvC.
Step 8: (R)-3-Hydroxy-3-methyl-2-oxopentanoate => (R)-2,3-Dihydroxy-3-methylpentanoate. (R)-2,3-Dihydroxy-3-methylpentanoate + NADP+ <=> (R)-3-Hydroxy-3-methyl-2-oxopentanoate + NADPH + H+ (R05068, EC 1.1.1.86). Catalysed by ketol-acid reductoisomerase: ilvC.
Step 9: (R)-2,3-Dihydroxy-3-methylpentanoate => (S)-3-Methyl-2-oxopentanoic acid. (R)-2,3-Dihydroxy-3-methylpentanoate <=> (S)-3-Methyl-2-oxopentanoic acid + H2O (R05070, EC 4.2.1.9). Catalysed by dihydroxy-acid dehydratase: ilvD, BSPP4475_08755.
Step 10: (S)-3-Methyl-2-oxopentanoic acid <=> L-Isoleucine. L-Isoleucine + 2-Oxoglutarate <=> (S)-3-Methyl-2-oxopentanoic acid + L-Glutamate (R02199, EC 2.6.1.42). Catalysed by branched-chain amino acid aminotransferase: BSPP4475_13340.

Citrate cycle, first carbon oxidation, oxaloacetate => 2-oxoglutarate (module M00010, complete in this genome)
Step 1: Oxaloacetate + Acetyl-CoA => Citrate. Citrate + CoA <=> Acetyl-CoA + H2O + Oxaloacetate (R00351, EC 2.3.3.1, 2.3.3.5). Catalysed by citrate synthase: citZ (BSPP4475_15130), BSPP4475_18850.
Step 2: Citrate => Isocitrate. Citrate <=> cis-Aconitate + H2O (R01325, EC 4.2.1.3). Catalysed by aconitate hydratase: acnA (BSPP4475_05025). Then: Isocitrate <=> cis-Aconitate + H2O (R01900, EC 4.2.1.3). Catalysed by aconitate hydratase: acnA. Alternatively: Citrate <=> Isocitrate (R01324, EC 4.2.1.3). Catalysed by aconitate hydratase: acnA.
Step 3: Isocitrate => 2-Oxoglutarate. Isocitrate + NADP+ <=> Oxalosuccinate + NADPH + H+ (R01899, EC 1.1.1.42). Catalysed by isocitrate dehydrogenase: icd (BSPP4475_15125). Then: Oxalosuccinate <=> 2-Oxoglutarate + CO2 (R00268, EC 1.1.1.42). Catalysed by isocitrate dehydrogenase: icd. Alternatively: Isocitrate + NADP+ <=> 2-Oxoglutarate + CO2 + NADPH + H+ (R00267, EC 1.1.1.42). Catalysed by isocitrate dehydrogenase: icd.

Ornithine biosynthesis, glutamate => ornithine (module M00028, complete in this genome)
Step 1: L-Glutamate => N-Acetyl-L-glutamate. Acetyl-CoA + L-Glutamate <=> CoA + N-Acetyl-L-glutamate (R00259, EC 2.3.1.1). Catalysed by amino-acid N-acetyltransferase: BSPP4475_04630.
Step 2: N-Acetyl-L-glutamate => N-Acetyl-L-glutamate 5-phosphate. ATP + N-Acetyl-L-glutamate <=> ADP + N-Acetyl-L-glutamate 5-phosphate (R02649, EC 2.7.2.8). Catalysed by acetylglutamate kinase: BSPP4475_02220.
Step 3: N-Acetyl-L-glutamate 5-phosphate => N-Acetyl-L-glutamate 5-semialdehyde. N-Acetyl-L-glutamate 5-semialdehyde + Orthophosphate + NADP+ <=> N-Acetyl-L-glutamate 5-phosphate + NADPH + H+ (R03443, EC 1.2.1.38). Catalysed by N-acetyl-gamma-glutamyl-phosphate reductase: argC (BSPP4475_02215).
Step 4: N-Acetyl-L-glutamate 5-semialdehyde => N-Acetylornithine. N-Acetylornithine + 2-Oxoglutarate <=> N-Acetyl-L-glutamate 5-semialdehyde + L-Glutamate (R02283, EC 2.6.1.11). Catalysed by acetylornithine/N-succinyldiaminopimelate aminotransferase: BSPP4475_02225, BSPP4475_06260.
Step 5: N-Acetylornithine => L-Ornithine. N-Acetylornithine + H2O <=> Acetate + L-Ornithine (R00669, EC 3.5.1.16). Catalysed by acetylornithine deacetylase: BSPP4475_12785.

Leucine biosynthesis, 2-oxoisovalerate => 2-oxoisocaproate (module M00432, complete in this genome)
Step 1: 3-Methyl-2-oxobutanoic acid + Acetyl-CoA => alpha-Isopropylmalate. alpha-Isopropylmalate + CoA <=> Acetyl-CoA + 3-Methyl-2-oxobutanoic acid + H2O (R01213, EC 2.3.3.13). Catalysed by 2-isopropylmalate synthase: cimA (BSPP4475_04600), BSPP4475_14800.
Step 2: alpha-Isopropylmalate => (2R,3S)-3-Isopropylmalate. alpha-Isopropylmalate <=> 2-Isopropylmaleate + H2O (R03968, EC 4.2.1.33). Catalysed by 3-isopropylmalate/(R)-2-methylmalate dehydratase large subunit: leuC (BSPP4475_10655); 3-isopropylmalate/(R)-2-methylmalate dehydratase small subunit: BSPP4475_10660. Then: (2R,3S)-3-Isopropylmalate <=> 2-Isopropylmaleate + H2O (R04001, EC 4.2.1.33). Catalysed by 3-isopropylmalate/(R)-2-methylmalate dehydratase large subunit: leuC; 3-isopropylmalate/(R)-2-methylmalate dehydratase small subunit: BSPP4475_10660.
Step 3: (2R,3S)-3-Isopropylmalate => 4-Methyl-2-oxopentanoate. (2R,3S)-3-Isopropylmalate + NAD+ <=> (2S)-2-Isopropyl-3-oxosuccinate + NADH + H+ (R04426, EC 1.1.1.85). Catalysed by 3-isopropylmalate dehydrogenase: leuB (BSPP4475_14795). Then: 4-Methyl-2-oxopentanoate + CO2 <=> (2S)-2-Isopropyl-3-oxosuccinate (R01652). Non-enzymatic.

Isoleucine biosynthesis, pyruvate => 2-oxobutanoate (module M00535, partly present)
Step 1: Pyruvate => (R)-2-Methylmalate. Reaction R07399.
Step 2: (R)-2-Methylmalate => 2-Methylmaleate. (R)-2-Methylmalate <=> 2-Methylmaleate + H2O (R03896, EC 4.2.1.35). Catalysed by 3-isopropylmalate/(R)-2-methylmalate dehydratase large subunit: leuC; 3-isopropylmalate/(R)-2-methylmalate dehydratase small subunit: BSPP4475_10660.
Step 3: 2-Methylmaleate => D-erythro-3-Methylmalate. 2-Methylmaleate + H2O <=> D-erythro-3-Methylmalate (R03898, EC 4.2.1.35). Catalysed by 3-isopropylmalate/(R)-2-methylmalate dehydratase large subunit: leuC; 3-isopropylmalate/(R)-2-methylmalate dehydratase small subunit: BSPP4475_10660.
Step 4: D-erythro-3-Methylmalate => 2-Oxobutanoate. 2-Oxobutanoate + CO2 + NADH + H+ <=> D-erythro-3-Methylmalate + NAD+ (R00994, EC 1.1.1.85). Catalysed by 3-isopropylmalate dehydrogenase: leuB.

Further reactions
* L-Aspartate => 4-Phospho-L-aspartate. ATP + L-Aspartate <=> ADP + 4-Phospho-L-aspartate (R00480, EC 2.7.2.4). Catalysed by aspartate kinase: dapG (BSPP4475_09200), BSPP4475_10290, BSPP4475_14550.
* 4-Phospho-L-aspartate => L-Aspartate 4-semialdehyde. L-Aspartate 4-semialdehyde + Orthophosphate + NADP+ <=> 4-Phospho-L-aspartate + NADPH + H+ (R02291, EC 1.2.1.11). Catalysed by aspartate-semialdehyde dehydrogenase: BSPP4475_09195.
* 2-Oxoglutarate => Succinyl-CoA. 2 Reduced ferredoxin + Succinyl-CoA + CO2 + 2 H+ <=> 2 Oxidized ferredoxin + 2-Oxoglutarate + CoA (R01197, EC 1.2.7.11, 1.2.7.3). Catalysed by 2-oxoglutarate/2-oxoacid ferredoxin oxidoreductase subunit alpha: BSPP4475_09350; 2-oxoglutarate/2-oxoacid ferredoxin oxidoreductase subunit beta: porB (BSPP4475_09355).
* 2-Oxoglutarate => Succinyl-CoA. 2-Oxoglutarate + CoA + NAD+ <=> Succinyl-CoA + CO2 + NADH + H+ (R08549, EC 1.2.1.105). Catalysed by dihydrolipoyl dehydrogenase: lpdA (BSPP4475_03195), lpdA (BSPP4475_09555), lpdA (BSPP4475_11530).
* 2-Oxoadipate => Glutaryl-CoA. 2-Oxoadipate + CoA + NAD+ <=> Glutaryl-CoA + CO2 + NADH + H+ (R01933, EC 1.2.1.-). Catalysed by dihydrolipoyl dehydrogenase: lpdA.
* Pyruvate => Acetyl-CoA. Pyruvate + CoA + NAD+ <=> Acetyl-CoA + CO2 + NADH + H+ (R00209, EC 1.2.1.104). Catalysed by pyruvate dehydrogenase E1 component subunit alpha: pdhA (BSPP4475_09540); pyruvate dehydrogenase E1 component subunit beta: acoB (BSPP4475_09545); dihydrolipoyl dehydrogenase: lpdA; pyruvate dehydrogenase E2 component (dihydrolipoyllysine-residue acetyltransferase): BSPP4475_03190, BSPP4475_09550.
* Pyruvate => Acetyl-CoA. 2 Reduced ferredoxin + Acetyl-CoA + CO2 + 2 H+ <=> 2 Oxidized ferredoxin + Pyruvate + CoA (R01196, EC 1.2.7.11). Catalysed by 2-oxoglutarate/2-oxoacid ferredoxin oxidoreductase subunit alpha: BSPP4475_09350; 2-oxoglutarate/2-oxoacid ferredoxin oxidoreductase subunit beta: porB.
* 3-Methyl-2-oxobutanoic acid => 2-Methylpropanoyl-CoA. 3-Methyl-2-oxobutanoic acid + CoA + NAD+ <=> 2-Methylpropanoyl-CoA + CO2 + NADH + H+ (R01210, EC 1.2.1.25). Catalysed by 2-oxoisovalerate dehydrogenase E1 component subunit alpha: BSPP4475_11525; 2-oxoisovalerate dehydrogenase E1 component subunit beta: acoB (BSPP4475_11520); dihydrolipoyl dehydrogenase: lpdA; 2-oxoisovalerate dehydrogenase E2 component (dihydrolipoyl transacylase): BSPP4475_11515.
* 2-Oxobutanoate <=> (S)-2-Aminobutanoate. (S)-2-Aminobutanoate + 2-Oxoglutarate <=> 2-Oxobutanoate + L-Glutamate (R10991, EC 2.6.1.42). Catalysed by branched-chain amino acid aminotransferase: BSPP4475_13340.
* (S)-3-Methyl-2-oxopentanoic acid => (S)-2-Methylbutanoyl-CoA. (S)-3-Methyl-2-oxopentanoic acid + CoA + NAD+ <=> (S)-2-Methylbutanoyl-CoA + CO2 + NADH + H+ (R03171, EC 1.2.1.25). Catalysed by 2-oxoisovalerate dehydrogenase E1 component subunit alpha: BSPP4475_11525; 2-oxoisovalerate dehydrogenase E1 component subunit beta: acoB; dihydrolipoyl dehydrogenase: lpdA; 2-oxoisovalerate dehydrogenase E2 component (dihydrolipoyl transacylase): BSPP4475_11515.
* alpha-Isopropylmalate => (2R,3S)-3-Isopropylmalate. (2R,3S)-3-Isopropylmalate <=> alpha-Isopropylmalate (R10170, EC 4.2.1.33). Catalysed by 3-isopropylmalate/(R)-2-methylmalate dehydratase large subunit: leuC; 3-isopropylmalate/(R)-2-methylmalate dehydratase small subunit: BSPP4475_10660.
* (2R,3S)-3-Isopropylmalate => 4-Methyl-2-oxopentanoate. (2R,3S)-3-Isopropylmalate + NAD+ <=> 4-Methyl-2-oxopentanoate + CO2 + NADH + H+ (R10052, EC 1.1.1.85). Catalysed by 3-isopropylmalate dehydrogenase: leuB.
* 4-Methyl-2-oxopentanoate <=> L-Leucine. L-Leucine + 2-Oxoglutarate <=> 4-Methyl-2-oxopentanoate + L-Glutamate (R01090, EC 2.6.1.42). Catalysed by branched-chain amino acid aminotransferase: BSPP4475_13340.
* 4-Methyl-2-oxopentanoate => 3-Methylbutanoyl-CoA. 4-Methyl-2-oxopentanoate + CoA + NAD+ <=> 3-Methylbutanoyl-CoA + CO2 + NADH + H+ (R01651, EC 1.2.1.25). Catalysed by 2-oxoisovalerate dehydrogenase E1 component subunit alpha: BSPP4475_11525; 2-oxoisovalerate dehydrogenase E1 component subunit beta: acoB; dihydrolipoyl dehydrogenase: lpdA; 2-oxoisovalerate dehydrogenase E2 component (dihydrolipoyl transacylase): BSPP4475_11515.
* 2-(2'-Methylthio)ethylmalic acid <=> 3-(2'-Methylthio)ethylmalic acid (R08620, EC 4.2.1.170). Catalysed by 3-isopropylmalate/(R)-2-methylmalate dehydratase large subunit: leuC.
* Links 2-Oxo-5-methylthiopentanoic acid and Homomethionine. 2-Oxo-5-methylthiopentanoic acid + L-Amino acid <=> Homomethionine + 2-Oxo acid (R08622, EC 2.6.1.-). Catalysed by branched-chain amino acid aminotransferase: BSPP4475_13340.
* 2-(3'-Methylthio)propylmalic acid <=> 3-(3'-Methylthio)propylmalic acid (R08624, EC 4.2.1.170). Catalysed by 3-isopropylmalate/(R)-2-methylmalate dehydratase large subunit: leuC.
* Links 2-Oxo-6-methylthiohexanoic acid and Dihomomethionine. 2-Oxo-6-methylthiohexanoic acid + L-Amino acid <=> Dihomomethionine + 2-Oxo acid (R08626, EC 2.6.1.-). Catalysed by branched-chain amino acid aminotransferase: BSPP4475_13340.
* 2-(4'-Methylthio)butylmalic acid <=> 3-(4'-Methylthio)butylmalic acid (R08628, EC 4.2.1.170). Catalysed by 3-isopropylmalate/(R)-2-methylmalate dehydratase large subunit: leuC.
* 2-(5'-Methylthio)pentylmalic acid <=> 3-(5'-Methylthio)pentylmalic acid (R08634, EC 4.2.1.170). Catalysed by 3-isopropylmalate/(R)-2-methylmalate dehydratase large subunit: leuC.
* 2-(6'-Methylthio)hexylmalic acid <=> 3-(6'-Methylthio)hexylmalic acid (R08641, EC 4.2.1.170). Catalysed by 3-isopropylmalate/(R)-2-methylmalate dehydratase large subunit: leuC.
* 2-(7'-Methylthio)heptylmalic acid <=> 3-(7'-Methylthio)heptylmalic acid (R08645, EC 4.2.1.170). Catalysed by 3-isopropylmalate/(R)-2-methylmalate dehydratase large subunit: leuC.

Modules complete in this genome
* Valine/isoleucine biosynthesis, pyruvate => valine / 2-oxobutanoate => isoleucine (M00019)
* Ornithine biosynthesis, glutamate => ornithine (M00028)
* Citrate cycle, first carbon oxidation, oxaloacetate => 2-oxoglutarate (M00010)
* Citrate cycle, second carbon oxidation, 2-oxoglutarate => oxaloacetate (M00011)
* Leucine biosynthesis, 2-oxoisovalerate => 2-oxoisocaproate (M00432)
* Pyruvate oxidation, pyruvate => acetyl-CoA (M00307)
